Nicotinate and nicotinamide metabolism in Erythrobacter litoralis
Subsystem of KBase model GCF_001719165.1, a genome-scale metabolic model of Erythrobacter litoralis. It holds 9 reactions and 9 genes.
The model file names no subsystems; reactions are grouped by the subsystem or pathway that their identifiers have in BiGG, VMH, KEGG or MetaCyc, so a group may be only a fragment of its pathway.

1. NADPH:NAD+ oxidoreductase (B-specific) (rxn00083_c0), EC 1.6.1.1, 1.6.1.2, 1.6.1.3
   NAD + NADPH ⇌ NADH + NADP  (cytosol)
   Genes: (Ga0102493_RS11155 and Ga0102493_RS11150) or Ga0102493_RS11145

2. ATP:NAD+ 2'-phosphotransferase (rxn00077_c0), EC 2.7.1.23
   ATP + NAD ⇌ NADP + ADP + H+  (cytosol)
   Genes: Ga0102493_RS07500

3. L-aspartate:oxygen oxidoreductase (rxn00338_c0), EC 1.4.3.16
   O2 + L-Aspartate → H2O2 + H+ + Iminoaspartate  (cytosol)
   Genes: Ga0102493_RS14305

4. glycerone phosphate:iminosuccinate alkyltransferase (cyclizing) (rxn02988_c0), EC 2.5.1.72
   Glycerone-phosphate + Iminoaspartate → 2 H2O + Phosphate + Quinolinate  (cytosol)
   Genes: Ga0102493_RS12840

5. Nicotinate-nucleotide:pyrophosphate phosphoribosyltransferase (carboxylating) (rxn02402_c0), EC 2.4.2.19
   H+ + PRPP + Quinolinate → CO2 + PPi + Nicotinate ribonucleotide  (cytosol)
   Genes: Ga0102493_RS15165

6. ATP:nicotinamide-nucleotide adenylyltransferase (rxn02155_c0), EC 2.7.7.1, 2.7.7.18
   ATP + Nicotinate ribonucleotide ⇌ PPi + Deamido-NAD  (cytosol)
   Genes: Ga0102493_RS00230

7. Deamido-NAD+:L-glutamine amido-ligase (AMP-forming) (rxn00190_c0), EC 6.3.5.1
   H2O + ATP + L-Glutamine + Deamido-NAD → NAD + PPi + AMP + L-Glutamate + 2 H+  (cytosol)
   Genes: Ga0102493_RS05735

8. deamido-NAD+:ammonia ligase (AMP-forming) (rxn00138_c0), EC 6.3.1.5, 6.3.5.1
   ATP + NH3 + Deamido-NAD → NAD + PPi + AMP + 2 H+  (cytosol)
   Genes: Ga0102493_RS05735

9. Nicotinate D-ribonucleotide:diphosphate phosphoribosyltransferase (rxn01265_c0), EC 2.4.2.11
   PRPP + Niacin → PPi + Nicotinate ribonucleotide  (cytosol)